Roseibacterium-elongatum (paromita98/RECONSTRUCTION-OF-GENOME-SCALE-METABOLIC-MODEL): benzoyl-CoA degradation I (aerobic)
Organism: Roseicyclus elongatus
42 reactions and 5 genes.

1. Succinyl-CoA:acetyl-CoA C-acyltransferase (rxn00598_c0), EC 2.3.1.174
   CoA + 3-Oxoadipyl-CoA => Acetyl-CoA + Succinyl-CoA  (cytosol)
   Genes: NZ_CP004372_1_2277660_2278862
   KEGG R00829; MetaNetX MNXR94967

2. (S)-3-Hydroxybutanoyl-CoA:NAD+ oxidoreductase (rxn01451_c0), EC 1.1.1.35
   NAD + (S)-3-Hydroxybutyryl-CoA <=> H+ + NADH + Acetoacetyl-CoA  (cytosol)
   Genes: NZ_CP004372_1_2295859_2297715 or NZ_CP004372_1_3503063_3505222
   KEGG R01975; MetaNetX MNXR100541

3. 3-Hydroxypropionyl-CoA hydro-lyase (rxn02181_c0), EC 4.2.1.17
   3-Hydroxypropanoyl-CoA <=> H2O + Acrylyl-CoA  (cytosol)
   Genes: NZ_CP004372_1_2295820_2297709 or NZ_CP004372_1_3503042_3505219
   KEGG R03045; MetaNetX MNXR100691

4. 3-Hydroxyisopentyl-CoA hydro-lyase (rxn02888_c0), EC 4.2.1.17
   3-Hydroxyisovaleryl-CoA <=> H2O + H+ + Dimethylacryloyl-CoA  (cytosol)
   Genes: NZ_CP004372_1_2295820_2297709 or NZ_CP004372_1_3503042_3505219
   KEGG R04137; MetaNetX MNXR97882

5. (S)-3-Hydroxydodecanoyl-CoA hydro-lyase (rxn02911_c0), EC 4.2.1.17
   (S)-3-Hydroxydodecanoyl-CoA <=> H2O + (2E)-Dodecenoyl-CoA  (cytosol)
   Genes: NZ_CP004372_1_2295820_2297709 or NZ_CP004372_1_3503042_3505219
   KEGG R04170; MetaNetX MNXR97890

6. (2S,3S)-3-Hydroxy-2-methylbutanoyl-CoA hydro-liase (rxn02934_c0), EC 4.2.1.17
   2-methyl-3-hydroxy-butyryl-CoA <=> H2O + Tiglyl-CoA  (cytosol)
   Genes: NZ_CP004372_1_2295820_2297709 or NZ_CP004372_1_3503042_3505219
   KEGG R04204; MetaNetX MNXR97894

7. Enoyl-CoA-hydratase-1 (rxn13450_c0), EC 4.2.1.17
   H2O + H+ + Tiglyl-CoA <=> 3-Hydroxy-2-methyl-butyryl-CoA  (cytosol)
   Genes: NZ_CP004372_1_2295820_2297709 or NZ_CP004372_1_3503042_3505219

8. (S)-3-Hydroxyisobutyryl-CoA hydro-lyase (rxn02949_c0), EC 4.2.1.17
   H2O + Methacrylyl-CoA <=> (S)-3-Hydroxyisobutyryl-CoA  (cytosol)
   Genes: NZ_CP004372_1_2295820_2297709 or NZ_CP004372_1_3503042_3505219
   MetaNetX MNXR97885

9. (S)-3-Hydroxyhexadecanoyl-CoA:NAD+ oxidoreductase (rxn03239_c0), EC 1.1.1.35
   NAD + (S)-3-Hydroxyhexadecanoyl-CoA <=> H+ + NADH + 3-Oxopalmitoyl-CoA  (cytosol)
   Genes: NZ_CP004372_1_2295859_2297715 or NZ_CP004372_1_3503063_3505222
   KEGG R04737; MetaNetX MNXR100548

10. (S)-3-Hydroxyhexadecanoyl-CoA hydro-lyase (rxn03240_c0), EC 4.2.1.17
   (S)-3-Hydroxyhexadecanoyl-CoA <=> H2O + (2E)-Hexadecenoyl-CoA  (cytosol)
   Genes: NZ_CP004372_1_2295820_2297709 or NZ_CP004372_1_3503042_3505219
   KEGG R04738; MetaNetX MNXR97892

11. (S)-3-Hydroxydodecanoyl-CoA:NAD+ oxidoreductase (rxn03242_c0), EC 1.1.1.35
   NAD + (S)-3-Hydroxydodecanoyl-CoA <=> H+ + NADH + 3-Oxododecanoyl-CoA  (cytosol)
   Genes: NZ_CP004372_1_2295859_2297715 or NZ_CP004372_1_3503063_3505222
   KEGG R04741; MetaNetX MNXR100546

12. (S)-Hydroxydecanoyl-CoA:NAD+ oxidoreductase (rxn03244_c0), EC 1.1.1.35
   NAD + (S)-Hydroxydecanoyl-CoA <=> H+ + NADH + 3-Oxodecanoyl-CoA  (cytosol)
   Genes: NZ_CP004372_1_2295859_2297715 or NZ_CP004372_1_3503063_3505222
   KEGG R04743; MetaNetX MNXR100545

13. (S)-Hydroxydecanoyl-CoA hydro-lyase (rxn03245_c0), EC 4.2.1.17
   (S)-Hydroxydecanoyl-CoA <=> H2O + (2E)-Decenoyl-CoA  (cytosol)
   Genes: NZ_CP004372_1_2295820_2297709 or NZ_CP004372_1_3503042_3505219
   KEGG R04744; MetaNetX MNXR97889

14. (S)-Hydroxyoctanoyl-CoA:NAD+ oxidoreductase (rxn03246_c0), EC 1.1.1.35
   NAD + (S)-Hydroxyoctanoyl-CoA <=> H+ + NADH + 3-Oxooctanoyl-CoA  (cytosol)
   Genes: NZ_CP004372_1_2295859_2297715 or NZ_CP004372_1_3503063_3505222
   KEGG R04745; MetaNetX MNXR100544

15. (S)-Hydroxyoctanoyl-CoA hydro-lyase (rxn03247_c0), EC 4.2.1.17
   (S)-Hydroxyoctanoyl-CoA <=> H2O + (2E)-Octenoyl-CoA  (cytosol)
   Genes: NZ_CP004372_1_2295820_2297709 or NZ_CP004372_1_3503042_3505219
   KEGG R04746; MetaNetX MNXR97888

16. (S)-Hydroxyhexanoyl-CoA:NAD+ oxidoreductase (rxn03249_c0), EC 1.1.1.35
   NAD + (S)-Hydroxyhexanoyl-CoA <=> H+ + NADH + 3-Oxohexanoyl-CoA  (cytosol)
   Genes: NZ_CP004372_1_2295859_2297715 or NZ_CP004372_1_3503063_3505222
   KEGG R04748; MetaNetX MNXR100543

17. (S)-Hydroxyhexanoyl-CoA hydro-lyase (rxn03250_c0), EC 4.2.1.17
   (S)-Hydroxyhexanoyl-CoA <=> H2O + (2E)-Hexenoyl-CoA  (cytosol)
   Genes: NZ_CP004372_1_2295820_2297709 or NZ_CP004372_1_3503042_3505219
   KEGG R04749; MetaNetX MNXR97886

18. 3alpha,7alpha,24-trihydroxy-5beta-cholestanoyl-CoA:NAD+ oxidoreductase (rxn03287_c0), EC 1.1.1.35
   NAD + 3alpha,7alpha,24-Trihydroxy-5beta-cholestanoyl-CoA <=> H+ + NADH + 3alpha,7alpha-Dihydroxy-5beta-24-oxocholestanoyl-CoA  (cytosol)
   Genes: NZ_CP004372_1_2295859_2297715 or NZ_CP004372_1_3503063_3505222
   KEGG R04810; MetaNetX MNXR109134

19. 3alpha,7alpha,12alpha,24-tetrahydroxy-5beta-cholestanoyl-CoA:NAD+ oxidoreductase (rxn03289_c0), EC 1.1.1.35
   NAD + 3alpha,7alpha,12alpha,24-Tetrahydroxy-5beta-cholestanoyl-CoA <=> H+ + NADH + 3alpha,7alpha,12alpha-Trihydroxy-5beta-24-oxocholestanoyl-CoA  (cytosol)
   Genes: NZ_CP004372_1_2295859_2297715 or NZ_CP004372_1_3503063_3505222
   KEGG R04812; MetaNetX MNXR109136

20. 3alpha,7alpha,12alpha,24-tetrahydroxy-5beta-cholestanoyl-CoA:NAD+ oxidoreductase (rxn15495_c0), EC 1.1.1.35
   NAD + (24R,25R)-3alpha,7alpha,12alpha,24-Tetrahydroxy-5beta-cholestan-26- oyl-CoA <=> H+ + NADH + 3alpha,7alpha,12alpha-Trihydroxy-5beta-24-oxocholestanoyl-CoA  (cytosol)
   Genes: NZ_CP004372_1_2295859_2297715 or NZ_CP004372_1_3503063_3505222

21. (3S)-3-Hydroxyacyl-CoA:NAD+ oxidoreductase (rxn03860_c0), EC 1.1.1.35
   NAD + (Hydroxymethylphenyl)succinyl-CoA <=> H+ + NADH + Benzoylsuccinyl-CoA  (cytosol)
   Genes: NZ_CP004372_1_2295859_2297715 or NZ_CP004372_1_3503063_3505222
   KEGG R05575; MetaNetX MNXR109693

22. cis-2-Methyl-5-isopropylhexa-2,5-dienoyl-CoA hydro-lyase (rxn04274_c0), EC 4.2.1.17
   H2O + cis-2-Methyl-5-isopropylhexa-2,5-dienoyl-CoA <=> 3-Hydroxy-2,6-dimethyl-5-methylene-heptanoyl-CoA  (cytosol)
   Genes: NZ_CP004372_1_2295820_2297709 or NZ_CP004372_1_3503042_3505219
   KEGG R06411; MetaNetX MNXR110228

23. trans-2-Methyl-5-isopropylhexa-2,5-dienoyl-CoA hydro-lyase (rxn04275_c0), EC 4.2.1.17
   H2O + trans-2-Methyl-5-isopropylhexa-2,5-dienoyl-CoA <=> 3-Hydroxy-2,6-dimethyl-5-methylene-heptanoyl-CoA  (cytosol)
   Genes: NZ_CP004372_1_2295820_2297709 or NZ_CP004372_1_3503042_3505219
   KEGG R06412; MetaNetX MNXR110229

24. (S)-3-hydroxyacyl-CoA:NAD+ oxidoreductase (rxn04750_c0), EC 1.1.1.35
   H+ + NADH + 3-Oxoadipyl-CoA => NAD + (3S)-3-Hydroxyadipyl-CoA  (cytosol)
   Genes: NZ_CP004372_1_2295859_2297715 or NZ_CP004372_1_3503063_3505222
   KEGG R06941; MetaNetX MNXR100555

25. (3S)-3-hydroxyacyl-CoA hydro-lyase (rxn04751_c0), EC 4.2.1.17
   H2O + 5-Carboxy-2-pentenoyl-CoA <=> H+ + (3S)-3-Hydroxyadipyl-CoA  (cytosol)
   Genes: NZ_CP004372_1_2295820_2297709 or NZ_CP004372_1_3503042_3505219
   MetaNetX MNXR110666

26. (3S)-3-Hydroxyacyl-CoA:NAD+ oxidoreductase (rxn06037_c0), EC 1.1.1.35
   NAD + (S)-3-Hydroxyacyl-CoA <=> H+ + NADH + 3-Oxoacyl-CoA  (cytosol)
   Genes: NZ_CP004372_1_2295859_2297715 or NZ_CP004372_1_3503063_3505222
   KEGG R01778; MetaNetX MNXR100551

27. (3S)-3-Hydroxyacyl-CoA hydro-lyase (rxn06216_c0), EC 4.2.1.17
   (S)-3-Hydroxyacyl-CoA <=> H2O + trans-2-Enoyl-CoA  (cytosol)
   Genes: NZ_CP004372_1_2295820_2297709 or NZ_CP004372_1_3503042_3505219
   KEGG R02685; MetaNetX MNXR107667

28. (3R)-3-Hydroxyacyl-CoA hydro-lyase (rxn06347_c0), EC 4.2.1.17
   (R)-3-Hydroxyacyl-CoA <=> H2O + cis-2,3-Dehydroacyl-CoA  (cytosol)
   Genes: NZ_CP004372_1_2295820_2297709 or NZ_CP004372_1_3503042_3505219
   KEGG R03224; MetaNetX MNXR108030

29. (S)-3-Hydroxytetradecanoyl-CoA:NAD+ oxidoreductase (rxn06777_c0), EC 1.1.1.35
   H+ + NADH + 3-Oxotetradecanoyl-CoA => NAD + (S)-3-Hydroxytetradecanoyl-CoA  (cytosol)
   Genes: NZ_CP004372_1_2295859_2297715 or NZ_CP004372_1_3503063_3505222
   KEGG R04739; MetaNetX MNXR100547

30. (S)-3-Hydroxytetradecanoyl-CoA hydro-lyase (rxn03241_c0), EC 4.2.1.17
   (S)-3-Hydroxytetradecanoyl-CoA <=> H2O + (2E)-Tetradecenoyl-CoA  (cytosol)
   Genes: NZ_CP004372_1_2295820_2297709 or NZ_CP004372_1_3503042_3505219
   KEGG R04740; MetaNetX MNXR97891

31. rxn07679 (rxn07679_c0), EC 4.2.1.17
   3-Hydroxy-OPC8-CoA <=> H2O + trans-2-Enoyl-OPC8-CoA  (cytosol)
   Genes: NZ_CP004372_1_2295820_2297709 or NZ_CP004372_1_3503042_3505219
   KEGG R07889; MetaNetX MNXR111472

32. rxn07680 (rxn07680_c0), EC 1.1.1.35
   NAD + 3-Hydroxy-OPC8-CoA <=> H+ + NADH + 3-Oxo-OPC8-CoA  (cytosol)
   Genes: NZ_CP004372_1_2295859_2297715 or NZ_CP004372_1_3503063_3505222
   KEGG R07890; MetaNetX MNXR111473

33. rxn07683 (rxn07683_c0), EC 4.2.1.17
   3-Hydroxy-OPC6-CoA <=> H2O + trans-2-Enoyl-OPC6-CoA  (cytosol)
   Genes: NZ_CP004372_1_2295820_2297709 or NZ_CP004372_1_3503042_3505219
   KEGG R07893; MetaNetX MNXR111476

34. rxn07684 (rxn07684_c0), EC 1.1.1.35
   NAD + 3-Hydroxy-OPC6-CoA <=> H+ + NADH + 3-Oxo-OPC6-CoA  (cytosol)
   Genes: NZ_CP004372_1_2295859_2297715 or NZ_CP004372_1_3503063_3505222
   KEGG R07894; MetaNetX MNXR111477

35. rxn07687 (rxn07687_c0), EC 4.2.1.17
   3-Hydroxy-OPC4-CoA <=> H2O + trans-2-Enoyl-OPC4-CoA  (cytosol)
   Genes: NZ_CP004372_1_2295820_2297709 or NZ_CP004372_1_3503042_3505219
   KEGG R07897; MetaNetX MNXR111480

36. rxn07688 (rxn07688_c0), EC 1.1.1.35
   NAD + 3-Hydroxy-OPC4-CoA <=> H+ + NADH + 3-Oxo-OPC4-CoA  (cytosol)
   Genes: NZ_CP004372_1_2295859_2297715 or NZ_CP004372_1_3503063_3505222
   KEGG R07898; MetaNetX MNXR111481

37. 3-hydroxy-5-methylhex-4-enoyl-CoA hydro-lyase (rxn07882_c0), EC 4.2.1.17
   H2O + (2E)-5-Methylhexa-2,4-dienoyl-CoA <=> 3-Hydroxy-5-methylhex-4-enoyl-CoA  (cytosol)
   Genes: NZ_CP004372_1_2295820_2297709 or NZ_CP004372_1_3503042_3505219
   KEGG R08093; MetaNetX MNXR111672

38. 3-hydroxy-5-methylhex-4-enoyl-CoA:NAD+ oxidoreductase (rxn07883_c0), EC 1.1.1.35
   NAD + 3-Hydroxy-5-methylhex-4-enoyl-CoA <=> H+ + NADH + 5-Methyl-3-oxo-4-hexenoyl-CoA  (cytosol)
   Genes: NZ_CP004372_1_2295859_2297715 or NZ_CP004372_1_3503063_3505222
   KEGG R08094; MetaNetX MNXR111673

39. 3-hydroxyacyl-CoA dehydratase (3-hydroxyoctadecanoyl-CoA) (rxn08413_c0), EC 4.2.1.17
   (S)-3-Hydroxyoctadecanoyl-CoA <=> H2O + (2E)-Octadecenoyl-CoA  (cytosol)
   Genes: NZ_CP004372_1_2295820_2297709 or NZ_CP004372_1_3503042_3505219

40. 3-hydroxyacyl-CoA dehydrogenase (3-oxooctadecanoyl-CoA) (rxn08700_c0), EC 1.1.1.35
   NAD + (S)-3-Hydroxyoctadecanoyl-CoA => H+ + NADH + 3-Oxostearoyl-CoA  (cytosol)
   Genes: NZ_CP004372_1_2295859_2297715 or NZ_CP004372_1_3503063_3505222

41. Enoyl-CoA hydratase (rxn11152_c0), EC 4.2.1.17
   H2O + H+ + Methacrylyl-CoA <=> 3-Hydroxyisobutyryl-CoA  (cytosol)
   Genes: NZ_CP004372_1_2295820_2297709 or NZ_CP004372_1_3503042_3505219

42. 3-Hydroxy-2-methylpropanoate:NAD+ oxidoreductase (rxn15510_c0), EC 1.1.1.35
   NAD + (2R)-3-hydroxy-2-methylpropanoate <=> H+ + NADH + (2S)-2-methyl-3-oxopropanoate  (cytosol)
   Genes: NZ_CP004372_1_2295859_2297715 or NZ_CP004372_1_3503063_3505222